Tyrosine, Tryptophan, and Phenylalanine Metabolism in an organism or community that the file does not name
Subsystem of SRR9275534.asm1 (Gibbons-Lab/2021_microbiome_course_data), a genome-scale metabolic model of an organism or community that the file does not name. It holds 21 reactions and 26 genes.
The model file names no subsystems; reactions are grouped by the subsystem or pathway that their identifiers have in BiGG, VMH, KEGG or MetaCyc, so a group may be only a fragment of its pathway.

- D-Erythrose 4-phosphate + H2O + Phosphoenolpyruvate → 2-Dehydro-3-deoxy-D-arabino-heptonate 7-phosphate + Phosphate in the cytosol. 3-deoxy-D-arabino-heptulosonate 7-phosphate synthetase (EC 2.5.1.54), encoded by k141_239_19.
- 2-Dehydro-3-deoxy-D-arabino-heptonate 7-phosphate → 3-Dehydroquinate + Phosphate in the cytosol. 3-dehydroquinate synthase (EC 4.2.3.4), encoded by k141_46_34.
- 3-Dehydroquinate → 3-Dehydroshikimate + H2O in the cytosol. 3-dehydroquinate dehydratase, irreversible (EC 4.2.1.10), encoded by k141_270_29 or k141_46_34 or k141_49_13.
- 3-Dehydroshikimate + H+ + NADPH ⇌ NADP+ + Shikimate in the cytosol. Shikimate dehydrogenase (EC 1.1.1.25, 1.1.1.282), encoded by k141_125_63 or k141_46_34.
- ATP + Shikimate → ADP + H+ + Shikimate 5-phosphate in the cytosol. Shikimate kinase (EC 2.7.1.71), encoded by k141_206_61 or k141_46_34.
- Phosphoenolpyruvate + Shikimate 5-phosphate ⇌ 5-O-(1-Carboxyvinyl)-3-phosphoshikimate + Phosphate in the cytosol. 3-phosphoshikimate 1-carboxyvinyltransferase (EC 2.5.1.19), encoded by k141_46_34 or k141_46_65.
- 5-O-(1-Carboxyvinyl)-3-phosphoshikimate → Chorismate + Phosphate in the cytosol. Chorismate synthase (EC 4.2.3.5), encoded by k141_190_199.
- Chorismate + L-Glutamine → Anthranilate + L-Glutamate + H+ + Pyruvate in the cytosol. Anthranilate synthase (EC 4.1.3.27), encoded by k141_317_33 or k141_317_34 or k141_317_35 or (k141_317_33 and k141_317_34) or (k141_317_33 and k141_317_35).
- Anthranilate + 5-Phospho-alpha-D-ribose 1-diphosphate → Diphosphate + N-(5-Phospho-D-ribosyl)anthranilate in the cytosol. Anthranilate phosphoribosyltransferase (EC 2.4.2.18), encoded by k141_317_33 or k141_317_35.
- N-(5-Phospho-D-ribosyl)anthranilate → 1-(2-Carboxyphenylamino)-1-deoxy-D-ribulose 5-phosphate in the cytosol. Phosphoribosylanthranilate isomerase (irreversible) (EC 5.3.1.24), encoded by k141_317_37 or k141_79_4.
- 1-(2-Carboxyphenylamino)-1-deoxy-D-ribulose 5-phosphate + H+ → C'-(3-Indolyl)-glycerol 3-phosphate + CO2 + H2O in the cytosol. Indole-3-glycerol-phosphate synthase (EC 4.1.1.48), encoded by k141_317_34 or k141_317_36 or k141_317_37.
- C'-(3-Indolyl)-glycerol 3-phosphate + L-Serine → Glyceraldehyde 3-phosphate + H2O + L-Tryptophan in the cytosol. Tryptophan synthase (indoleglycerol phosphate) (EC 4.2.1.20), encoded by k141_317_32 or k141_317_38 or (k141_270_61 and k141_317_38) or (k141_317_32 and k141_317_38) or (k141_270_61 and k141_317_32 and k141_317_38).
- H2O + L-Tryptophan ⇌ Indole + Ammonium + Pyruvate in the cytosol. Tryptophanase (L-tryptophan) (EC 4.1.99.1), encoded by k141_201_87.
- Indole + L-Serine → H2O + L-Tryptophan in the cytosol. Tryptophan synthase (indole) (EC 4.2.1.122, 4.2.1.20), encoded by k141_270_61 or k141_317_32 or (k141_317_32 and k141_317_38).
- C'-(3-Indolyl)-glycerol 3-phosphate → Glyceraldehyde 3-phosphate + Indole in the cytosol. Tryptophan synthase (indoleglycerol phosphate) (EC 4.1.2.8, 4.2.1.20), encoded by k141_317_32 or k141_317_38 or (k141_317_32 and k141_317_38).
- 2-Oxoglutarate + L-Phenylalanine ⇌ L-Glutamate + Phenylpyruvate in the cytosol. Phenylalanine transaminase (EC 2.6.1.1, 2.6.1.5, 2.6.1.57, 2.6.1.9), encoded by k141_125_26 or k141_206_30 or k141_251_12 or k141_270_15 or k141_323_49 or k141_83_32 or (k141_206_30 and k141_323_49).
- 2-Oxoglutarate + L-Tyrosine ⇌ 3-(4-Hydroxyphenyl)pyruvate + L-Glutamate in the cytosol. Tyrosine transaminase (EC 2.6.1.1, 2.6.1.5, 2.6.1.57, 2.6.1.9), encoded by k141_125_26 or k141_206_30 or k141_251_12 or k141_270_15 or k141_323_49 or k141_83_32 or (k141_206_30 and k141_323_49).
- 3-(4-Hydroxyphenyl)pyruvate + L-Glutamate → 2-Oxoglutarate + L-Tyrosine in the cytosol. Tyrosine transaminase  irreversible (EC 2.6.1.1, 2.6.1.5, 2.6.1.57, 2.6.1.9), encoded by k141_251_12.
- Chorismate → Prephenate in the cytosol. Chorismate mutase (EC 5.4.99.5), encoded by k141_239_18 or k141_239_19 or k141_239_21.
- NAD+ + Prephenate → 3-(4-Hydroxyphenyl)pyruvate + CO2 + NADH in the cytosol. Prephenate dehydrogenase (EC 1.3.1.12), encoded by k141_239_18.
- H+ + Prephenate → CO2 + H2O + Phenylpyruvate in the cytosol. Prephenate dehydratase (EC 4.2.1.51, 4.2.1.91), encoded by k141_239_21.